One subsystem of Gut microbiome atlas model msp_0464, a genome-scale metabolic model of [Eubacterium] ramulus 2 (metagenomic species pangenome msp_0464): 17 reactions.
The model file names no subsystems; reactions are grouped by the subsystem or pathway that their identifiers have in BiGG, VMH, KEGG or MetaCyc, so a group may be only a fragment of its pathway.

1. 2-Hydroxybutane-1,2,4-tricarboxylate 2-oxoglutarate-lyase, EC 2.3.3.14, 4.1.3.21
   H2O + Acetyl-CoA + 2-Oxoglutarate -> CoA + H+ + Homocitrate  (cytosol)

2. N6-Acetyl-LL-2,6-diaminoheptanedioate amidohydrolase, EC 3.5.1.47
   H2O + N-acetyl-LL-2,6-diaminopimelate -> Acetate + LL-2,6-Diaminopimelate  (cytosol)

3. N-Succinyl-LL-2,6-diaminoheptanedioate amidohydrolase, EC 3.5.1.18
   H2O + N-Succinyl-L-2,6-diaminopimelate <-> Succinate + LL-2,6-Diaminopimelate  (cytosol)

4. LL-2,6-Diaminoheptanedioate 2-epimerase, EC 5.1.1.7
   LL-2,6-Diaminopimelate <-> meso-2,6-Diaminopimelate  (cytosol)

5. meso-2,6-Diaminoheptanedioate carboxy-lyase, EC 4.1.1.20
   H+ + meso-2,6-Diaminopimelate -> CO2 + L-Lysine  (cytosol)

6. UDP-N-acetylmuramoyl-L-alanyl-D-glutamate:meso-2,6-, EC 6.3.2.13
   ATP + meso-2,6-Diaminopimelate + UDP-N-acetylmuramoyl-L-alanyl-D-glutamate -> ADP + Phosphate + H+ + UDP-N-acetylmuramoyl-L-alanyl-D-gamma-glutamyl-meso-2-6-diaminopimelate  (cytosol)

7. UDP-N-acetylmuramoyl-L-alanyl-D-glutamyl-meso-2,6-, EC 6.3.2.10, 6.3.2.15
   ATP + Ala-Ala + UDP-N-acetylmuramoyl-L-alanyl-D-gamma-glutamyl-meso-2-6-diaminopimelate -> ADP + Phosphate + H+ + UDP-N-acetylmuramoyl-L-alanyl-D-glutamyl-6-carboxy-L-lysyl-D-alanyl- D-alanine  (cytosol)

8. LL-2,6-diaminoheptanedioate:2-oxoglutarate aminotransferase, EC 2.6.1.83
   2-Oxoglutarate + LL-2,6-Diaminopimelate -> H2O + L-Glutamate + H+ + tetrahydrodipicolinate  (cytosol)

9. L-2-Aminoadipate:2-oxoglutarate aminotransferase, EC 2.6.1.39
   2-Oxoglutarate + L-2-Aminoadipate <-> L-Glutamate + 2-Oxoadipate  (cytosol)

10. Acetyl-L,L-diaminopimelate aminotransferase, EC 2.6.1.-
   2-Oxoglutarate + N-acetyl-LL-2,6-diaminopimelate <-> L-Glutamate + L-2-Acetamido-6-oxopimelate  (cytosol)

11. N-Succinyl-L-2,6-diaminoheptanedioate:2-ocoglytarate, EC 2.6.1.17
   2-Oxoglutarate + N-Succinyl-L-2,6-diaminopimelate <-> L-Glutamate + N-Succinyl-L-2-amino-6-oxopimelate  (cytosol)

12. Acetyl-CoA:L-2,3,4,5-tetrahydrodipicolinate N2-acetyltransferase, EC 2.3.1.89
   H2O + Acetyl-CoA + tetrahydrodipicolinate <-> CoA + L-2-Acetamido-6-oxopimelate  (cytosol)

13. 2,3,4,5-Tetrahydrodipicolinate:NAD+ oxidoreductase, EC 1.3.1.26
   NAD + tetrahydrodipicolinate <-> NADH + H+ + Dihydrodipicolinate  (cytosol)

14. 2,3,4,5-Tetrahydrodipicolinate:NADP+ oxidoreductase, EC 1.3.1.26
   NADP + tetrahydrodipicolinate <-> NADPH + H+ + Dihydrodipicolinate  (cytosol)

15. L-2-Aminoadipate-6-semialdehyde:NAD(P)+ 6-oxidoreductase, EC 1.2.1.31
   PPi + alpha-Aminoadipoyl-C6-AMP -> ATP + H+ + L-2-Aminoadipate  (cytosol)

16. L-2-Aminoadipate-6-semialdehyde:NAD(P)+ 6-oxidoreductase, EC 1.2.1.31
   NADPH + 2 H+ + Aminoadip.-S <-> NADP + 2-Aminoadipate 6-semialdehyde + Holo-Lys2  (cytosol)

17. L-2-Aminoadipate-6-semialdehyde:NAD(P)+ 6-oxidoreductase, EC 1.2.1.31
   alpha-Aminoadipoyl-C6-AMP + Holo-Lys2 -> AMP + H+ + Aminoadip.-S  (cytosol)

Subsystem: Lysine biosynthesis